De Novo Triacylglycerol Biosynthesis TG(20:0/22:4(7Z,10Z,13Z,16Z)/18:2(9Z,12Z)) (SMP0019305, PW020180)

Organism: Homo sapiens
Category: Metabolite Pathway / Metabolic

Description
A triglyceride (TG, triacylglycerol, TAG, or triacylglyceride) is an ester derived from glycerol and three fatty acids. Triglycerides are the main constituents of body fat in humans and other animals, as well as vegetable fat. They are also present in the blood to enable the bidirectional transference of adipose fat and blood glucose from the liver, and are a major component of human skin oils. (Wikipedia) De novo biosynthesis of triglycerides is also known as the phosphatidic acid pathway, and it is mainly associated with the liver and adipose tissue. All membrane-localized enzymes are coloured dark green in the image. First, dihydroxyacetone phosphate (or glycerone phosphate) from glycolysis is used by the cytosolic enzyme glycerol-3-phosphate dehydrogenase [NAD(+)] to synthesize sn-glycerol 3-phosphate. Second, the mitochondrial outer membrane enzyme glycerol-3-phosphate acyltransferase esterifies an acyl-group to the sn-1 position of sn-glycerol 3-phosphate to form 1-acyl-sn-glycerol 3-phosphate (lysophosphatidic acid or LPA). The next three steps are localized to the endoplasmic reticulum membrane. The enzyme 1-acyl-sn-glycerol-3-phosphate acyltransferase converts LPA into phosphatidic acid (1,2-diacyl-sn-glycerol 3-phosphate) by esterifying an acyl-group to the sn-2 position of the glycerol backbone. Next, magnesium-dependent phosphatidate phosphatase catalyzes the conversion of phosphatidic acid into diacylglycerol. Last, the enzyme diacylglycerol O-acyltransferase synthesizes triacylglycerol from diacylglycerol and a fatty acyl-CoA.

Reactions
1. NADH + Dihydroxyacetone phosphate + Hydrogen Ion => NAD + Glycerol 3-phosphate; catalyst: Glycerol-3-phosphate dehydrogenase [NAD(+)], cytoplasmic (GPD1)
2. Eicosanoyl-CoA + Glycerol 3-phosphate => Coenzyme A + LPA(20:0/0:0); catalyst: Glycerol-3-phosphate acyltransferase 1, mitochondrial (GPAM)
3. LPA(20:0/0:0) + Adrenoyl-CoA => Coenzyme A + PA(20:0/22:4(7Z,10Z,13Z,16Z)); catalyst: 1-acyl-sn-glycerol-3-phosphate acyltransferase alpha (AGPAT1)
4. Water + PA(20:0/22:4(7Z,10Z,13Z,16Z)) => DG(20:0/22:4(7Z,10Z,13Z,16Z)/0:0) + Phosphate; catalyst: Phosphatidate phosphatase LPIN1 (LPIN1)
5. Linoleoyl-CoA + DG(20:0/22:4(7Z,10Z,13Z,16Z)/0:0) => Coenzyme A + TG(20:0/22:4(7Z,10Z,13Z,16Z)/18:2(9Z,12Z)); catalyst: Diacylglycerol O-acyltransferase 1 (DGAT1)

Linked pathways
Glycolysis via Dihydroxyacetone phosphate

Proteins
Glycerol-3-phosphate acyltransferase 1, mitochondrial (GPAM, Q9HCL2); Glycerol-3-phosphate dehydrogenase [NAD(+)], cytoplasmic (GPD1, P21695); 1-acyl-sn-glycerol-3-phosphate acyltransferase alpha (AGPAT1, Q99943); Diacylglycerol O-acyltransferase 1 (DGAT1, O75907); Phosphatidate phosphatase LPIN1 (LPIN1, Q14693)

Metabolites
Adrenoyl-CoA; Coenzyme A; DG(20:0/22:4(7Z,10Z,13Z,16Z)/0:0); Dihydroxyacetone phosphate; Eicosanoyl-CoA; Glycerol 3-phosphate; Hydrogen Ion; LPA(20:0/0:0); Linoleoyl-CoA; NAD; NADH; PA(20:0/22:4(7Z,10Z,13Z,16Z)); Phosphate; TG(20:0/22:4(7Z,10Z,13Z,16Z)/18:2(9Z,12Z)); Water

References
PMID 18238778, PMID 21873652, PMID 16214399, PMID 8944226, PMID 24549054, PMID 7772607, PMID 14702039, PMID 17974005